One subsystem of Path2Models BMID000000141521, a genome-scale metabolic model of Bacillus subtilis subsp. spizizenii (strain TU-B-10): 23 reactions and 16 genes.
The model assigns no subsystems; reactions are grouped by the KEGG pathway of their KEGG reaction, so a group may be only a fragment of its pathway. Arrows are two-way because the pipeline did not curate directions.

1. 5,10-Methylenetetrahydrofolate:dUMP C-methyltransferase, EC 2.1.1.45
   (6R)-5,10-methylenetetrahydrofolate + dUMP <-> dTMP + dihydrofolate(2-)  (intracellular)
   Genes: GYO_RS31790 [GYO_2128] or GYO_RS33055 [GYO_2405]
   KEGG R02101

2. 5,6,7,8-tetrahydrofolate:NAD+ oxidoreductase, EC 1.5.1.3
   H(+) + NADH(2-) + dihydrofolate(2-) <-> (6S)-5,6,7,8-tetrahydrofolate + NAD(+)  (intracellular)
   Genes: dfrA [GYO_2404]
   KEGG R00936

3. dihydrofolate:NAD+ oxidoreductase, EC 1.5.1.3
   H(+) + NADH(2-) + folate <-> dihydrofolate(2-) + NAD(+)  (intracellular)
   Genes: dfrA [GYO_2404]
   KEGG R02235

4. 5,6,7,8-tetrahydrofolate:NADP+ oxidoreductase, EC 1.5.1.3
   H(+) + dihydrofolate(2-) + NADPH <-> NADP(+) + (6S)-5,6,7,8-tetrahydrofolate  (intracellular)
   Genes: dfrA [GYO_2404]
   KEGG R00939

5. dihydrofolate:NADP+ oxidoreductase, EC 1.5.1.3
   H(+) + NADPH + folate <-> dihydrofolate(2-) + NADP(+)  (intracellular)
   Genes: dfrA [GYO_2404]
   KEGG R02236

6. 5,10-methylenetetrahydrofolate:NADP+ oxidoreductase, EC 1.5.1.5
   (6R)-5,10-methylenetetrahydrofolate + NADP(+) <-> (6R)-5,10-methenyltetrahydrofolate + NADPH  (intracellular)
   Genes: folD [GYO_2691]
   KEGG R01220

7. R04326, EC 2.1.2.2
   H2O + N(1)-(5-phospho-D-ribosyl)glycinamide(1-) + (6R)-5,10-methenyltetrahydrofolate <-> 2 H(+) + N(2)-formyl-N(1)-(5-phospho-D-ribosyl)glycinamide(2-) + (6S)-5,6,7,8-tetrahydrofolate  (intracellular)
   Genes: purT [GYO_0422] or purN [GYO_0911]
   KEGG R04326

8. 10-Formyltetrahydrofolate:5'-phosphoribosylglycinamide formyltransferase, EC 2.1.2.2
   H(+) + N(2)-formyl-N(1)-(5-phospho-D-ribosyl)glycinamide(2-) + (6S)-5,6,7,8-tetrahydrofolate <-> 10-formyltetrahydrofolate(2-) + N(1)-(5-phospho-D-ribosyl)glycinamide(1-)  (intracellular)
   Genes: purT [GYO_0422] or purN [GYO_0911] or purH [GYO_0912]
   KEGG R04325

9. 10-Formyltetrahydrofolate:5'-phosphoribosyl-5-amino-4-imidazolecarboxamide formyltransferase, EC 2.1.2.3
   10-formyltetrahydrofolate(2-) + 5-amino-1-(5-phospho-D-ribosyl)imidazole-4-carboxamide(2-) <-> 5-formamido-1-(5-phospho-D-ribosyl)imidazole-4-carboxamide(2-) + (6S)-5,6,7,8-tetrahydrofolate  (intracellular)
   Genes: purH [GYO_0912] or purT [GYO_0422] or purN [GYO_0911]
   KEGG R04560

10. 5,10-Methylenetetrahydrofolate:glycine hydroxymethyltransferase, EC 2.1.2.1
   (6R)-5,10-methylenetetrahydrofolate + H2O + glycine <-> L-serine + (6S)-5,6,7,8-tetrahydrofolate  (intracellular)
   Genes: glyA [GYO_4065] or gcvT [GYO_2717]
   KEGG R00945

11. S-aminomethyldihydrolipoylprotein:(6S)-tetrahydrofolate aminomethyltransferase (ammonia-forming), EC 2.1.2.10
   NH4(+) + dihydrolipoylprotein + (6R)-5,10-methylenetetrahydrofolate <-> (6S)-5,6,7,8-tetrahydrofolate + S(8)-aminomethyldihydrolipoylprotein  (intracellular)
   Genes: gcvT [GYO_2717] or glyA [GYO_4065]
   KEGG R04125

12. 10-Formyltetrahydrofolate amidohydrolase, EC 3.5.1.10
   H2O + 10-formyltetrahydrofolate(2-) <-> H(+) + formate + (6S)-5,6,7,8-tetrahydrofolate  (intracellular)
   Genes: purU [GYO_1630]
   KEGG R00944

13. Formate:tetrahydrofolate ligase (ADP-forming), EC 3.5.4.9, 6.3.4.3
   ATP + formate + (6S)-5,6,7,8-tetrahydrofolate <-> 10-formyltetrahydrofolate(2-) + ADP + phosphate  (intracellular)
   Genes: purT [GYO_0422] or purN [GYO_0911] or purH [GYO_0912]
   KEGG R00943

14. 5,10-Methenyltetrahydrofolate 5-hydrolase (decyclizing), EC 3.5.4.9, 6.3.4.3
   H2O + (6R)-5,10-methenyltetrahydrofolate <-> H(+) + 10-formyltetrahydrofolate(2-)  (intracellular)
   Genes: folD [GYO_2691]
   KEGG R01655

15. 10-Formyltetrahydrofolate:L-methionyl-tRNA N-formyltransferase, EC 2.1.2.9
   (6S)-5,6,7,8-tetrahydrofolate + N-formylmethionyl-tRNA(fMet) <-> 10-formyltetrahydrofolate(2-) + Met-tRNA(Met)  (intracellular)
   Genes: fmt [GYO_1923]
   KEGG R03940

16. 5,6,7,8-tetrahydrofolate:NAD+ oxidoreductase, EC 1.5.1.3
   2 H(+) + 2 NADH(2-) + folate <-> (6S)-5,6,7,8-tetrahydrofolate + 2 NAD(+)  (intracellular)
   Genes: dfrA [GYO_2404]
   KEGG R00937

17. 5,10-methylenetetrahydrofolate:NAD+ oxidoreductase, EC 1.5.1.15, 1.5.1.5
   (6R)-5,10-methylenetetrahydrofolate + NAD(+) <-> NADH(2-) + (6R)-5,10-methenyltetrahydrofolate  (intracellular)
   Genes: folD [GYO_2691]
   KEGG R01218

18. 5-Formyltetrahydrofolate cyclo-ligase (ADP-forming), EC 6.3.3.2
   H(+) + ATP + 5-Formyltetrahydrofolate <-> H(+) + (6R)-5,10-methenyltetrahydrofolate + ADP + phosphate  (intracellular)
   Genes: GYO_RS34710 [GYO_2755]
   KEGG R02301

19. S-Aminomethyldihydrolipoylprotein:(6S)-tetrahydrofolate aminomethyltransferase (ammonia-forming), EC 2.1.2.10
   H2O + (6R)-5,10-methenyltetrahydrofolate <-> H(+) + 5-Formyltetrahydrofolate  (intracellular)
   Genes: gcvT [GYO_2717]
   KEGG R02300

20. 5,6,7,8-tetrahydrofolate:NADP+ oxidoreductase, EC 1.5.1.3
   2 H(+) + 2 NADPH + folate <-> 2 NADP(+) + (6S)-5,6,7,8-tetrahydrofolate  (intracellular)
   Genes: dfrA [GYO_2404]
   KEGG R00940

21. 5-Formiminotetrahydrofolate:L-glutamate N-formiminotransferase, EC 2.1.2.5, 4.3.1.4
   L-glutamate + 5-formimidoyltetrahydrofolate(2-) <-> N-formimidoyl-L-glutamate(1-) + (6S)-5,6,7,8-tetrahydrofolate  (intracellular)
   Genes: hutG [GYO_4345]
   KEGG R02287

22. 5-Methyltetrahydrofolate:L-homocysteine S-methyltransferase, EC 2.1.1.13, 2.1.1.14
   L-methionine zwitterion + (6S)-5,6,7,8-tetrahydrofolate <-> homocysteine zwitterion + 5-methyltetrahydrofolate(2-)  (intracellular)
   Genes: mmuM [GYO_0439] or metE [GYO_1639] or GYO_RS42025 [GYO_4301]
   KEGG R00946

23. 5,10-Methylenetetrahydrofolate:D-alanine 2-hydroxymethyltransferase, EC 2.1.2.7
   D-alanine zwitterion + (6R)-5,10-methylenetetrahydrofolate + H2O <-> 2-methylserine zwitterion + (6S)-5,6,7,8-tetrahydrofolate  (intracellular)
   Genes: gcvT [GYO_2717] or glyA [GYO_4065]
   KEGG R01225

Genes: purT, purN, purH, GYO_RS31790, GYO_RS33055, glyA, gcvT, purU, dfrA, folD, GYO_RS34710, fmt, hutG, mmuM, metE, GYO_RS42025

Subsystem: One carbon pool by folate